# De Novo Triacylglycerol Biosynthesis TG(a-21:0/i-21:0/14:0) (SMP0038651, PW039555)

Organism: Homo sapiens
Category: Metabolic

## Description
A triglyceride (TG, triacylglycerol, TAG, or triacylglyceride) is an ester derived from glycerol and three fatty acids. Triglycerides are the main constituents of body fat in humans and other animals, as well as vegetable fat. They are also present in the blood to enable the bidirectional transference of adipose fat and blood glucose from the liver, and are a major component of human skin oils. (Wikipedia) De novo biosynthesis of triglycerides is also known as the phosphatidic acid pathway, and it is mainly associated with the liver and adipose tissue. All membrane-localized enzymes are coloured dark green in the image. First, dihydroxyacetone phosphate (or glycerone phosphate) from glycolysis is used by the cytosolic enzyme glycerol-3-phosphate dehydrogenase [NAD(+)] to synthesize sn-glycerol 3-phosphate. Second, the mitochondrial outer membrane enzyme glycerol-3-phosphate acyltransferase esterifies an acyl-group to the sn-1 position of sn-glycerol 3-phosphate to form 1-acyl-sn-glycerol 3-phosphate (lysophosphatidic acid or LPA). The next three steps are localized to the endoplasmic reticulum membrane. The enzyme 1-acyl-sn-glycerol-3-phosphate acyltransferase converts LPA into phosphatidic acid (1,2-diacyl-sn-glycerol 3-phosphate) by esterifying an acyl-group to the sn-2 position of the glycerol backbone. Next, magnesium-dependent phosphatidate phosphatase catalyzes the conversion of phosphatidic acid into diacylglycerol. Last, the enzyme diacylglycerol O-acyltransferase synthesizes triacylglycerol from diacylglycerol and a fatty acyl-CoA.

## Proteins
Glycerol-3-phosphate acyltransferase 1, mitochondrial (GPAM, Q9HCL2); Glycerol-3-phosphate dehydrogenase [NAD(+)], cytoplasmic (GPD1, P21695); 1-acyl-sn-glycerol-3-phosphate acyltransferase alpha (AGPAT1, Q99943); Diacylglycerol O-acyltransferase 1 (DGAT1, O75907); Phosphatidate phosphatase LPIN1 (LPIN1, Q14693)

## Metabolites
Anteisoheneicosanoyl-CoA; Coenzyme A; DG(a-21:0/i-21:0/0:0); Dihydroxyacetone phosphate; Glycerol 3-phosphate; Hydrogen Ion; Isoheneicosanoyl-CoA; LPA(a-21:0/0:0); NAD; NADH; PA(a-21:0/i-21:0); Phosphate; TG(a-21:0/i-21:0/14:0); Tetradecanoyl-CoA; Water

## Reactions and transport
1. NADH + Dihydroxyacetone phosphate + Hydrogen Ion => NAD + Glycerol 3-phosphate; catalyst: Glycerol-3-phosphate dehydrogenase [NAD(+)], cytoplasmic (GPD1)
2. Anteisoheneicosanoyl-CoA + Glycerol 3-phosphate => Coenzyme A + LPA(a-21:0/0:0); catalyst: Glycerol-3-phosphate acyltransferase 1, mitochondrial (GPAM)
3. Isoheneicosanoyl-CoA + LPA(a-21:0/0:0) => Coenzyme A + PA(a-21:0/i-21:0); catalyst: 1-acyl-sn-glycerol-3-phosphate acyltransferase alpha (AGPAT1)
4. Water + PA(a-21:0/i-21:0) => DG(a-21:0/i-21:0/0:0) + Phosphate; catalyst: Phosphatidate phosphatase LPIN1 (LPIN1)
5. DG(a-21:0/i-21:0/0:0) + Tetradecanoyl-CoA => Coenzyme A + TG(a-21:0/i-21:0/14:0); catalyst: Diacylglycerol O-acyltransferase 1 (DGAT1)

## Linked pathways
Glycolysis via Dihydroxyacetone phosphate

## References
PMID 18238778, PMID 21873652, PMID 16214399, PMID 8944226, PMID 24549054, PMID 7772607, PMID 14702039, PMID 17974005